Alanine and aspartate metabolism in Enterococcus faecalis Com 2
Subsystem of AGORA2 Enterococcus faecalis Com 2, a genome-scale metabolic model of Enterococcus faecalis Com 2, version 2.01. It holds 6 reactions and 6 genes.

1. Alanine glyoxylate aminotransferase (irreversible), EC 2.6.1.44
   L-alanine + glyoxylate → Glycine + Pyruvate  (cytosol)
   Genes: UE5_RS16785 and UE5_RS16785

2. Alanine Racemase, EC 5.1.1.1
   L-alanine ⇌ D-alanine  (cytosol)
   Genes: 1158633.3.840.peg

3. D-alanine--D-alanine ligase (EC 6.3.2.4)
   2 D-alanine + ATP → ADP + D-Alanyl-D-alanine + proton + hydrogenphosphate  (cytosol)

4. Argininosuccinate Lyase, EC 4.3.2.1
   N(omega)-(L-Arginino)succinate ⇌ L-arginine + Fumarate  (cytosol)
   Genes: 1158633.3.2058_25.peg

5. L-Asparagine Amidohydrolase / Cyanoamino Acid Metabolism / Nitrogen Metabolism Ec:3.5.1.1 Ec:3.5.1.38
   L-asparagine + Water → L-aspartate + Ammonium  (cytosol)
   Genes: 1158633.3.1203_15.peg

6. Aspartate Transaminase, EC 2.6.1.1
   2-Oxoglutarate + L-aspartate ⇌ L-glutamate + Oxaloacetate  (cytosol)
   Genes: 1158633.3.2068.peg or 1158633.3.882.peg